# Lysine biosynthesis - Flavobacterium sp. WV_118_3
KEGG pathway flr00300
Organism: Flavobacterium sp. WV_118_3 (Prokaryotes > Bacteria > Bacteroidota > Flavobacterium)
Projected from a reference pathway through KEGG orthologs, so not all of it need apply to this organism.
Only part of this genome's gene assignments is listed here.
Class: Metabolism > Amino acid metabolism

[Lysine biosynthesis, DAP aminotransferase pathway, aspartate => lysine (module M00527, complete in this genome)]
(1) L-Aspartate => 4-Phospho-L-aspartate. ATP + L-Aspartate <=> ADP + 4-Phospho-L-aspartate (R00480, EC 2.7.2.4). Catalysed by bifunctional aspartokinase / homoserine dehydrogenase 1: thrA (ABFU83_00205), thrA (ABFU83_05430).
(2) 4-Phospho-L-aspartate => L-Aspartate 4-semialdehyde. Reaction R02291.
(3) L-Aspartate 4-semialdehyde => (2S,4S)-4-Hydroxy-2,3,4,5-tetrahydrodipicolinate. L-Aspartate 4-semialdehyde + Pyruvate <=> (2S,4S)-4-Hydroxy-2,3,4,5-tetrahydrodipicolinate + H2O (R10147, EC 4.3.3.7). Catalysed by 4-hydroxy-tetrahydrodipicolinate synthase: dapA (ABFU83_10240).
(4) (2S,4S)-4-Hydroxy-2,3,4,5-tetrahydrodipicolinate => 2,3,4,5-Tetrahydrodipicolinate. 2,3,4,5-Tetrahydrodipicolinate + NAD+ + H2O <=> (2S,4S)-4-Hydroxy-2,3,4,5-tetrahydrodipicolinate + NADH + H+ (R04198, EC 1.17.1.8). Catalysed by 4-hydroxy-tetrahydrodipicolinate reductase: dapB (ABFU83_01905), dapB (ABFU83_09410). Alternatively: 2,3,4,5-Tetrahydrodipicolinate + NADP+ + H2O <=> (2S,4S)-4-Hydroxy-2,3,4,5-tetrahydrodipicolinate + NADPH + H+ (R04199, EC 1.17.1.8). Catalysed by 4-hydroxy-tetrahydrodipicolinate reductase: dapB.
(5) 2,3,4,5-Tetrahydrodipicolinate <=> LL-2,6-Diaminoheptanedioate. Reaction R07613.
(6) LL-2,6-Diaminoheptanedioate <=> meso-2,6-Diaminoheptanedioate (R02735, EC 5.1.1.7). Catalysed by diaminopimelate epimerase: dapF (ABFU83_11555).
(7) meso-2,6-Diaminoheptanedioate => L-Lysine. meso-2,6-Diaminoheptanedioate <=> L-Lysine + CO2 (R00451, EC 4.1.1.20). Catalysed by diaminopimelate decarboxylase: lysA (ABFU83_09725).

[Further reactions]
* UDP-N-acetylmuramoyl-L-alanyl-gamma-D-glutamyl-meso-2,6-diaminopimelate => UDP-N-acetylmuramoyl-L-alanyl-D-glutamyl-6-carboxy-L-lysyl-D-alanyl-D-alanine. ATP + UDP-N-acetylmuramoyl-L-alanyl-gamma-D-glutamyl-meso-2,6-diaminopimelate + D-Alanyl-D-alanine <=> ADP + Orthophosphate + UDP-N-acetylmuramoyl-L-alanyl-D-glutamyl-6-carboxy-L-lysyl-D-alanyl-D-alanine (R04617, EC 6.3.2.10). Catalysed by UDP-N-acetylmuramoyl-tripeptide--D-alanyl-D-alanine ligase: murF (ABFU83_00720).
* L-Homoserine <=> L-Aspartate 4-semialdehyde. L-Homoserine + NAD+ <=> L-Aspartate 4-semialdehyde + NADH + H+ (R01773, EC 1.1.1.3). Catalysed by bifunctional aspartokinase / homoserine dehydrogenase 1: thrA.
* L-Homoserine <=> L-Aspartate 4-semialdehyde. L-Homoserine + NADP+ <=> L-Aspartate 4-semialdehyde + NADPH + H+ (R01775, EC 1.1.1.3). Catalysed by bifunctional aspartokinase / homoserine dehydrogenase 1: thrA.

[Modules complete in this genome]
* Lysine biosynthesis, DAP aminotransferase pathway, aspartate => lysine (M00527)
